One subsystem of Lactobacillus reuteri strain 121 (Tjmoutinho/Lactobacillus), a genome-scale metabolic model of Limosilactobacillus reuteri: 6 reactions and 6 genes.
The model file names no subsystems; reactions are grouped by the subsystem or pathway that their identifiers have in BiGG, VMH, KEGG or MetaCyc, so a group may be only a fragment of its pathway.

1. alpha,alpha-Trehalose:orthophosphate beta-D-glucosyltransferase, EC 2.4.1.64
   Phosphate + TRHL <-> D-Glucose + beta-D-Glucose 1-phosphate  (cytosol)
   Genes: 1598_._276_._peg_._1622

2. Maltose:phosphate 1-beta-D-glucosyltransferase, EC 2.4.1.8
   Phosphate + Maltose <-> D-Glucose + beta-D-Glucose 1-phosphate  (cytosol)
   Genes: 1598_._276_._peg_._1622

3. Maltodextrin glucosidase (maltotriose), EC 2.4.1.8, 3.2.1.20
   H2O + Amylotriose <-> D-Glucose + Maltose  (cytosol)
   Genes: 1598_._276_._peg_._1647

4. maltose glucohydrolase, EC 3.2.1.20
   H2O + Maltose -> 2 D-Glucose  (cytosol)
   Genes: 1598_._276_._peg_._1647 or 1598_._276_._peg_._529

5. beta-D-Glucose 1-phosphate 1,6-phosphomutase, EC 5.4.2.6
   beta-D-Glucose 1-phosphate <-> beta-D-Glucose 6-phosphate  (cytosol)
   Genes: 1598_._276_._peg_._1623 or 1598_._276_._peg_._1623

6. sucrose:phosphate alpha-D-glucosyltransferase, EC 2.4.1.7
   Phosphate + Sucrose <-> D-Fructose + Glucose-1-phosphate  (cytosol)
   Genes: 1598_._276_._peg_._2039 or 1598_._276_._peg_._27

Genes: 1598_._276_._peg_._1647, 1598_._276_._peg_._529, 1598_._276_._peg_._1622, 1598_._276_._peg_._1623, 1598_._276_._peg_._2039, 1598_._276_._peg_._27

Subsystem: Starch and sucrose metabolism